Cardiolipin Biosynthesis CL(10:0/13:0/15:0/20:0) (SMP0177022, PW178714)

Organism: Homo sapiens
Category: Metabolic

Summary:
Cardiolipin (CL) is an important component of the inner mitochondrial membrane where it constitutes about 20% of the total lipid composition. It is essential for the optimal function of numerous enzymes that are involved in mitochondrial energy metabolism (Wikipedia). Cardiolipin biosynthesis occurs mainly in the mitochondria, but there also exists an alternative synthesis route for CDP-diacylglycerol that takes place in the endoplasmic reticulum. This second route may supplement this pathway. All membrane-localized enzymes are coloured dark green in the image. First, dihydroxyacetone phosphate (or glycerone phosphate) from glycolysis is used by the cytosolic enzyme glycerol-3-phosphate dehydrogenase [NAD(+)] to synthesize sn-glycerol 3-phosphate. Second, the mitochondrial outer membrane enzyme glycerol-3-phosphate acyltransferase esterifies an acyl-group to the sn-1 position of sn-glycerol 3-phosphate to form 1-acyl-sn-glycerol 3-phosphate (lysophosphatidic acid or LPA). Third, the enzyme 1-acyl-sn-glycerol-3-phosphate acyltransferase converts LPA into phosphatidic acid (PA or 1,2-diacyl-sn-glycerol 3-phosphate) by esterifying an acyl-group to the sn-2 position of the glycerol backbone. PA is then transferred to the inner mitochondrial membrane to continue cardiolipin synthesis. Fourth, magnesium-dependent phosphatidate cytidylyltransferase catalyzes the conversion of PA into CDP-diacylglycerol. Fifth, CDP-diacylglycerol--glycerol-3-phosphate 3-phosphatidyltransferase synthesizes phosphatidylglycerophosphate (PGP). Sixth, phosphatidylglycerophosphatase and protein-tyrosine phosphatase dephosphorylates PGP to form phosphatidylglycerol (PG). Last, cardiolipin synthase catalyzes the synthesis of cardiolipin by transferring a phosphatidyl group from a second CDP-diacylglycerol to PG. It requires a divalent metal cation cofactor.

Reactions among these elements:
1. Dihydroxyacetone phosphate + NADH => Glycerol 3-phosphate + NAD; catalyst: Glycerol-3-phosphate dehydrogenase [NAD(+)], cytoplasmic (GPD1)
2. Decanoyl-CoA + Glycerol 3-phosphate => Coenzyme A + LysoPA(10:0/0:0); catalyst: Glycerol-3-phosphate acyltransferase (GPAM), glycerol-3-phosphate acyltransferase
3. LysoPA(10:0/0:0) + Tridecanoyl-CoA => Coenzyme A + PA(10:0/13:0); catalyst: 1-Acyl-sn-glycerol-3-phosphate acyltransferase epsilon

Proteins:
Glycerol-3-phosphate dehydrogenase [NAD(+)], cytoplasmic (GPD1, P21695); 1-Acyl-sn-glycerol-3-phosphate acyltransferase epsilon (AGPAT5, Q9NUQ2); Phosphatidate cytidylyltransferase 2 (CDS2, O95674); CDP-diacylglycerol--glycerol-3-phosphate 3-phosphatidyltransferase, mitochondrial (PGS1, Q32NB8); Phosphatidylglycerophosphatase and protein-tyrosine phosphatase 1 (PTPMT1, Q8WUK0); Cardiolipin synthase (CRLS1, Q9UJA2); Glycerol-3-phosphate acyltransferase

Genes in the diagram:
GPAM

Metabolites:
CDP-DG(15:0/20:0); Coenzyme A; Cytidine monophosphate; Cytidine triphosphate; Decanoyl-CoA; Dihydroxyacetone phosphate; Glycerol 3-phosphate; Hydrogen Ion; LysoPA(10:0/0:0); NAD; NADH; PA(10:0/13:0); PG(16:0/16:0); Phosphate; Pyrophosphate; Tridecanoyl-CoA; Water

References:
PMID 16678169, PMID 21173190, PMID 22409430, PMID 18238778, PMID 16460752, PMID 24549054, PMID 7772607, PMID 14702039, PMID 17974005